One subsystem of 39777.9 (emmamglass/Bacterial_Pathogens_GENRE_Database), a genome-scale metabolic model of Veillonella atypica: 7 reactions and 14 genes.
The model file names no subsystems; reactions are grouped by the subsystem or pathway that their identifiers have in BiGG, VMH, KEGG or MetaCyc, so a group may be only a fragment of its pathway.
Identifiers like paee:R70331_07235 are KEGG genes, often of other species, which seem to stand in for this genome's matching genes.

1. 2-phenylacetamide amidohydrolase, EC 3.5.1.4
   2-Phenylacetamide + H2O + H+ <=> NH3 + PACT  (cytosol)
   Genes: paee:R70331_07235 or lagg:B0E33_10030

2. Phenylacetate-Coa Ligase, EC 6.2.1.30
   PACT + ATP + CoA => Phenylacetyl-CoA + PPi + AMP + 2 H+  (cytosol)
   Genes: dba:Dbac_1405

3. R09840, EC 3.1.2.-
   H2O + Phenylacetyl-CoA => 2-phenylacetate + CoA + H+  (cytosol)
   Genes: fro:AALO17_26310

4. Caffeoyl-CoA O-methyltransferase, EC 2.1.1.104
   Caffeoyl-CoA + S-Adenosyl-L-methionine <=> Feruloyl-CoA + S-Adenosyl-homocysteine + H+  (cytosol)
   Genes: bce:BC4378

5. N-Benzoylglycine amidohydrolase, EC 3.5.1.32
   Hippurate + H2O <=> Glycine + Benzoate  (cytosol)
   Genes: labp:FJ695_12265 or lim:L103DPR2_01683 or esj:SJ05684_c01720 or ngl:RG1141_CH37520

6. Phenylalanine Transaminase, EC 2.6.1.1, 2.6.1.5, 2.6.1.57
   Phenylpyruvate + L-Glutamate <=> L-Phenylalanine + 2-Oxoglutarate  (cytosol)
   Genes: vat:B7L28_01285 or mdv:C5Q96_00430 or vat:B7L28_05455 or vat:B7L28_00630

7. D-Phenylalanine:2-oxoglutarate aminotransferase, EC 2.6.1.21
   D-Phenylalanine + 2-Oxoglutarate <=> Phenylpyruvate + D-Glutamate  (cytosol)
   Genes: vat:B7L28_02230

Genes: vat:B7L28_01285, mdv:C5Q96_00430, vat:B7L28_05455, vat:B7L28_00630, dba:Dbac_1405, paee:R70331_07235, lagg:B0E33_10030, bce:BC4378, labp:FJ695_12265, lim:L103DPR2_01683, esj:SJ05684_c01720, ngl:RG1141_CH37520, fro:AALO17_26310, vat:B7L28_02230

Subsystem: Phenylalanine metabolism